PEP-dependent transporter in an organism or community that the file does not name
Subsystem of SRR9220546.asm1 (Gibbons-Lab/2021_microbiome_course_data), a genome-scale metabolic model of an organism or community that the file does not name. It holds 5 reactions and 16 genes.
The model file names no subsystems; reactions are grouped by the subsystem or pathway that their identifiers have in BiGG, VMH, KEGG or MetaCyc, so a group may be only a fragment of its pathway.

reaction | equation | compartment | EC | gene rule | PMID
CELLBpts_2 | Cellobiose [extracellular space] + 2 H+ [cytosol] + Phosphoenolpyruvate [cytosol] -> Cellobiose 6 phosphate C12H21O14P [cytosol] + Pyruvate [cytosol] | several | - | k141_169_66 or k141_31_18 or (k141_180_14 and k141_26_44) or (k141_26_46 and k141_31_18) or (k141_26_21 and k141_26_23 and k141_26_46) | -
DACHpts | Diacetylchitobiose [extracellular space] + Phosphoenolpyruvate [cytosol] -> Diacetylchitobiose-6-phosphate [cytosol] + Pyruvate [cytosol] | several | - | k141_26_46 and k141_31_18 | -
GLCADpts | Alpha D-glucose [extracellular space] + Phosphoenolpyruvate [cytosol] -> Alpha-D-glucose 6 phosphate [cytosol] + Pyruvate [cytosol] | several | - | (k141_13_4 and k141_173_13) or (k141_13_5 and k141_180_54) or (k141_180_53 and k141_62_16) | -
D-sorbitol transport via PEP:Pyr PTS | Phosphoenolpyruvate [cytosol] + D-Sorbitol [extracellular space] -> Pyruvate [cytosol] + D-Sorbitol 6-phosphate [cytosol] | several | - | k141_120_53 and k141_120_54 | -
TGTpts | Phosphoenolpyruvate [cytosol] + Tagatose [extracellular space] -> Pyruvate [cytosol] + D-Tagatose 6-phosphate [cytosol] | several | - | k141_74_15 | -

Genes: k141_169_66, k141_31_18, k141_180_14, k141_26_44, k141_26_46, k141_26_21, k141_26_23, k141_13_4, k141_173_13, k141_13_5, k141_180_54, k141_180_53, k141_62_16, k141_120_53, k141_120_54, k141_74_15